Skeletal Muscle ['T3(81400)'] (ACabbia/tissueModels-distance): Oxidative Phosphorylation
Organism: an organism or community that the file does not name
8 reactions and 100 genes.
The model file names no subsystems; reactions are grouped by the subsystem or pathway that their identifiers have in BiGG, VMH, KEGG or MetaCyc, so a group may be only a fragment of its pathway.

- H2O + diphosphate(3-) → H+ + 2 phosphate in the mitochondrion. inorganic diphosphatase (EC 3.6.1.1), encoded by HGNC:28883.
- H+ + NADPH(4-) + thioredoxin disulfide → NADP(3-) + thioredoxin in the cytoplasm. thioredoxin reductase (NADPH) (EC 1.6.4.5, 1.8.1.9), encoded by HGNC:12437.
- ADP(3-) [mitochondrion] + 4 H+ [mitochondrial intermembrane space] + phosphate [mitochondrion] → ATP(4-) [mitochondrion] + H2O [mitochondrion] + 3 H+ [mitochondrion]. ATP synthase (four protons for one ATP) (EC 3.6.3.14), encoded by (HGNC:13213 and HGNC:14247 and HGNC:18799 and HGNC:8016 and HGNC:823 and HGNC:830 and HGNC:833 and HGNC:837 and HGNC:838 and HGNC:840 and HGNC:842 and HGNC:845 and HGNC:846 and HGNC:847 and HGNC:848 and HGNC:850) or (HGNC:14247 and HGNC:8016 and HGNC:823 and HGNC:830 and HGNC:833 and HGNC:837 and HGNC:838 and HGNC:840 and HGNC:841 and HGNC:845 and HGNC:846 and HGNC:847 and HGNC:848) or (HGNC:14247 and HGNC:8016 and HGNC:823 and HGNC:830 and HGNC:833 and HGNC:837 and HGNC:838 and HGNC:840 and HGNC:842 and HGNC:845 and HGNC:846 and HGNC:847 and HGNC:848) or (HGNC:14247 and HGNC:8016 and HGNC:823 and HGNC:830 and HGNC:833 and HGNC:837 and HGNC:838 and HGNC:840 and HGNC:843 and HGNC:845 and HGNC:846 and HGNC:847 and HGNC:848).
- FADH2(2-) + coenzyme Q10 → FAD + ubiquinol-10 in the mitochondrion. Complex II reaction for respiratory chain, encoded by (HGNC:3481 and HGNC:3482 and HGNC:3483) or (HGNC:3481 and HGNC:3482).
- 2 ferricytochrome c [mitochondrion] + 2 H+ [mitochondrion] + ubiquinol-10 [mitochondrion] → 2 ferrocytochrome c [mitochondrion] + 4 H+ [mitochondrial intermembrane space] + coenzyme Q10 [mitochondrion]. ubiquinol-6 cytochrome c reductase, Complex III, encoded by HGNC:12582 and HGNC:12585 and HGNC:12586 and HGNC:12587 and HGNC:12590 and HGNC:2579 and HGNC:29594 and HGNC:30862 and HGNC:30863 and HGNC:7427.
- 4 ferrocytochrome c [mitochondrion] + 7.9 H+ [mitochondrion] + dioxygen [mitochondrion] → 4 ferricytochrome c [mitochondrion] + 2 H2O [mitochondrion] + 4 H+ [mitochondrial intermembrane space]. cytochrome c oxidase, mitochondrial Complex IV, encoded by HGNC:16232 and HGNC:2265 and HGNC:2267 and HGNC:2269 and HGNC:2277 and HGNC:2279 and HGNC:2280 and HGNC:2285 and HGNC:2287 and HGNC:2288 and HGNC:2289 and HGNC:2291 and HGNC:2292 and HGNC:2294 and HGNC:24380 and HGNC:24381 and HGNC:24382 and HGNC:7419 and HGNC:7421 and HGNC:7422.
- 5 H+ [mitochondrion] + NADH(2-) [mitochondrion] + coenzyme Q10 [mitochondrion] → 4 H+ [mitochondrial intermembrane space] + NAD(1-) [mitochondrion] + ubiquinol-10 [mitochondrion]. NADH dehydrogenase, mitochondrial, encoded by (HGNC:17194 and HGNC:20371 and HGNC:20372 and HGNC:23987 and HGNC:30242 and HGNC:7455 and HGNC:7456 and HGNC:7458 and HGNC:7459 and HGNC:7460 and HGNC:7461 and HGNC:7462 and HGNC:7683 and HGNC:7684 and HGNC:7685 and HGNC:7686 and HGNC:7687 and HGNC:7688 and HGNC:7690 and HGNC:7691 and HGNC:7692 and HGNC:7693 and HGNC:7694 and HGNC:7695 and HGNC:7696 and HGNC:7697 and HGNC:7698 and HGNC:7699 and HGNC:7700 and HGNC:7701 and HGNC:7702 and HGNC:7703 and HGNC:7704 and HGNC:7705 and HGNC:7706 and HGNC:7707 and HGNC:7708 and HGNC:7710 and HGNC:7711 and HGNC:7712 and HGNC:7713 and HGNC:7714 and HGNC:7715 and HGNC:7716 and HGNC:7717 and HGNC:7719) or (HGNC:17194 and HGNC:20371 and HGNC:23987 and HGNC:30242 and HGNC:7455 and HGNC:7456 and HGNC:7458 and HGNC:7459 and HGNC:7460 and HGNC:7461 and HGNC:7462 and HGNC:7683 and HGNC:7684 and HGNC:7685 and HGNC:7686 and HGNC:7687 and HGNC:7688 and HGNC:7690 and HGNC:7691 and HGNC:7692 and HGNC:7693 and HGNC:7694 and HGNC:7695 and HGNC:7696 and HGNC:7697 and HGNC:7698 and HGNC:7699 and HGNC:7700 and HGNC:7701 and HGNC:7702 and HGNC:7703 and HGNC:7704 and HGNC:7705 and HGNC:7706 and HGNC:7707 and HGNC:7708 and HGNC:7710 and HGNC:7711 and HGNC:7712 and HGNC:7713 and HGNC:7714 and HGNC:7715 and HGNC:7716 and HGNC:7717 and HGNC:7719).
- sn-glycerol 3-phosphate(2-) + coenzyme Q10 → glycerone phosphate(2-) + ubiquinol-10 in the mitochondrion. sn-Glycerol-3-phosphate:(acceptor) 2-oxidoreductase Glycerophospholipid metabolism EC:1.1.5.3, encoded by HGNC:4456.